Butanoate metabolism in Lactobacillus salivarius HO66, ATCC 11741
Subsystem of AGORA 1.03 Lactobacillus salivarius HO66, ATCC 11741, a genome-scale metabolic model of Lactobacillus salivarius HO66, ATCC 11741. It holds 4 reactions and 3 genes.

1. acetolactate decarboxylase, EC 4.1.1.5
   (S)-2-Acetolactate + H+ → (R)-Acetoin + CO2  (cytosol)
   Genes: 525364.3.peg.1315

2. acetoacetyl-CoA reductase reversible
   Acetoacetyl-CoA + H+ + NADPH → (S)-3-hydroxybutanoyl-CoA(4-) + NADP+  (cytosol)
   Genes: 525364.3.peg.1270

3. succinate-semialdehyde dehydrogenase (NAD), reversible
   H2O + NAD+ + Succinic semialdehyde ⇌ 2 H+ + NADH + Succinate  (cytosol)
   Genes: 525364.3.peg.1813

4. succinate-semialdehyde dehydrogenase (NADP), reversible
   H2O + NADP+ + Succinic semialdehyde ⇌ 2 H+ + NADPH + Succinate  (cytosol)
   Genes: 525364.3.peg.1813

Genes: 525364.3.peg.1315, 525364.3.peg.1270, 525364.3.peg.1813